Lactobacillus reuteri strain MM34-4A (Tjmoutinho/Lactobacillus): Starch and sucrose metabolism
Organism: Limosilactobacillus reuteri
6 reactions and 5 genes.
The model file names no subsystems; reactions are grouped by the subsystem or pathway that their identifiers have in BiGG, VMH, KEGG or MetaCyc, so a group may be only a fragment of its pathway.

1. alpha,alpha-Trehalose:orthophosphate beta-D-glucosyltransferase, EC 2.4.1.64
   Phosphate + TRHL ⇌ D-Glucose + beta-D-Glucose 1-phosphate  (cytosol)
   Genes: 1598_._290_._peg_._707

2. Maltose:phosphate 1-beta-D-glucosyltransferase, EC 2.4.1.8
   Phosphate + Maltose ⇌ D-Glucose + beta-D-Glucose 1-phosphate  (cytosol)
   Genes: 1598_._290_._peg_._707

3. Maltodextrin glucosidase (maltotriose), EC 2.4.1.8, 3.2.1.20
   H2O + Amylotriose ⇌ D-Glucose + Maltose  (cytosol)
   Genes: 1598_._290_._peg_._1892

4. maltose glucohydrolase, EC 3.2.1.20
   H2O + Maltose → 2 D-Glucose  (cytosol)
   Genes: 1598_._290_._peg_._1892 or 1598_._290_._peg_._2157

5. beta-D-Glucose 1-phosphate 1,6-phosphomutase, EC 5.4.2.6
   beta-D-Glucose 1-phosphate ⇌ beta-D-Glucose 6-phosphate  (cytosol)
   Genes: 1598_._290_._peg_._706 or 1598_._290_._peg_._706

6. sucrose:phosphate alpha-D-glucosyltransferase, EC 2.4.1.7
   Phosphate + Sucrose ⇌ D-Fructose + Glucose-1-phosphate  (cytosol)
   Genes: 1598_._290_._peg_._1996